Organism: Shewanella denitrificans (strain OS217 / ATCC BAA-1090 / DSM 15013)
Category: Metabolite Pathway / Metabolic
Propagated by homology from SMP0631264

Description:
Phospholipids are membrane components in E. coli. The major phospholipids of E. coli are phosphatidylethanolamine, phosphatidylglycerol, and cardiolipin. All phospholipids contain sn-glycerol-3-phosphate esterified with fatty acids at the sn-1 and sn-2 positions. The reaction starts from a glycerone phosphate (dihydroxyacetone phosphate) produced in glycolysis. The glycerone phosphate is transformed into an sn-glycerol 3-phosphate (glycerol 3 phosphate) by NADPH-driven glycerol-3-phosphate dehydrogenase. sn-Glycerol 3-phosphate is transformed to a 1-acyl-sn-glycerol 3-phosphate (lysophosphatidic acid). This can be achieved by an sn-glycerol-3-phosphate acyltransferase that interacts either with a long-chain acyl-CoA or with an acyl-[acp]. The 1-acyl-sn-glycerol 3-phosphate is transformed into a 1,2-diacyl-sn-glycerol 3-phosphate (phosphatidic acid) through a 1-acylglycerol-3-phosphate O-acyltransferase. This compound is then converted into a CPD-diacylglycerol through a CTP phosphatidate cytididyltransferase. CPD-diacylglycerol can be transformed either into an L-1-phosphatidylserine or an L-1-phosphatidylglycerol-phosphate through a phosphatidylserine synthase or a phosphatidylglycerophosphate synthase, respectively. The L-1-phosphatidylserine transforms into L-1-phosphatidylethanolamine through a phosphatidylserine decarboxylase. On the other hand, L-1-phosphatidylglycerol-phosphate gets transformed into an L-1-phosphatidyl-glycerol through a phosphatidylglycerophosphatase. These 2 products combine to produce a cardiolipin and an ethanolamine. The L-1 phosphatidyl-glycerol can also interact with cardiolipin synthase resulting in a glycerol and a cardiolipin.

Pathway: Cardiolipin Biosynthesis CL(10:0/19:iso/10:0/19:iso) (SMP0676803)